Transport [m, mm] in Saccharomyces cerevisiae S288C
Subsystem of The Consensus Genome-Scale Metabolic Model of Yeast (hongzhonglu/digital_cell_course), a genome-scale metabolic model of Saccharomyces cerevisiae S288C. It holds 4 reactions and 2 genes.

reaction | equation | compartment | EC | gene rule | PMID
H+ transport, mitochondrion-mitochondrial membrane | H+ [mitochondrion] ⇌ H+ [mitochondrial membrane] | several | - | - | -
glycerol 3-phosphate transport, mitochondrion-mitochondrial membrane | glycerol 3-phosphate [mitochondrion] ⇌ glycerol 3-phosphate [mitochondrial membrane] | several | - | - | -
phosphate transport, mitochondrion-mitochondrial membrane | phosphate [mitochondrion] ⇌ phosphate [mitochondrial membrane] | several | - | PIC2 or MIR1 | -
diphosphate transport, mitochondrion-mitochondrial membrane | diphosphate [mitochondrion] ⇌ diphosphate [mitochondrial membrane] | several | - | - | -

Genes: PIC2, MIR1